Homologous recombination - Rhodococcus sp. M8
KEGG pathway rhmm03440
Organism: Rhodococcus sp. M8 (Prokaryotes > Bacteria > Actinomycetota > Rhodococcus)
Projected from a reference pathway through KEGG orthologs, so not all of it need apply to this organism.
Only part of this genome's gene assignments is listed here.
Class: Genetic Information Processing > Replication and repair

Genes
ruvC (ISO16_02230): crossover junction endodeoxyribonuclease RuvC [K01159; EC 3.1.21.10]
dnaB (ISO16_16530): replicative DNA helicase [K02314; EC 5.6.2.3]
polA (ISO16_04360): DNA polymerase I [K02335; EC 2.7.7.7]
dnaE (ISO16_04960): DNA polymerase III subunit alpha [K02337; EC 2.7.7.7]
dnaN (ISO16_17315): DNA polymerase III subunit beta [K02338; EC 2.7.7.7]
ISO16_05925: DNA polymerase III subunit delta [K02340; EC 2.7.7.7]
ruvA (ISO16_02235): Holliday junction branch migration protein RuvA [K03550]
recA (ISO16_01670): recombination protein RecA [K03553]
recX (ISO16_01675): regulatory protein [K03565]
recD (ISO16_25480): exodeoxyribonuclease V alpha subunit [K03581; EC 3.1.11.5]
recC (ISO16_25470): exodeoxyribonuclease V gamma subunit [K03583; EC 3.1.11.5]
recO (ISO16_05740): DNA repair protein RecO (recombination protein O) [K03584]
recN (ISO16_03910): DNA repair protein RecN (Recombination protein N) [K03631]
ISO16_00845: RecQ family ATP-dependent DNA helicase [K03654; EC 5.6.2.4]
recG (ISO16_00890): ATP-dependent DNA helicase RecG [K03655; EC 5.6.2.4]
